iYali4_cobra (edkerk/YarrowiaLipolytica-GEM): Transport, mitochondrial membrane
Organism: Yarrowia lipolytica CLIB122
9 reactions.

1. H2O transport, cytoplasm-mitochondrial membrane
   H2O [cytoplasm] <=> H2O [mitochondrial membrane]

2. carbon dioxide transport, cytoplasm-mitochondrial membrane
   CO2 [cytoplasm] <=> CO2 [mitochondrial membrane]

3. palmitoleoyl-CoA transport, cytoplasm-mitochondrial membrane
   palmitoleoyl-CoA [cytoplasm] <=> palmitoleoyl-CoA [mitochondrial membrane]

4. oleoyl-CoA transport, cytoplasm-mitochondrial membrane
   oleoyl-CoA [cytoplasm] <=> oleoyl-CoA [mitochondrial membrane]

5. palmitate transport, mitochondrial membrane-cytoplasm
   palmitate [mitochondrial membrane] <=> palmitate [cytoplasm]

6. stearate transport, mitochondrial membrane-cytoplasm
   stearate [mitochondrial membrane] <=> stearate [cytoplasm]

7. coenzyme A transport, mitochondrial membrane-cytoplasm
   CoA [mitochondrial membrane] <=> CoA [cytoplasm]

8. diglyceride transport, mitochondrial membrane-cytoplasm
   diglyceride [mitochondrial membrane] <=> diglyceride [cytoplasm]

9. linoleoyl-CoA transport, cytoplasm-mitochondrial membrane
   linoleoyl-CoA [cytoplasm] <=> linoleoyl-CoA [mitochondrial membrane]